Galactose Metabolism (SMP0405026)

Organism: Bacteroides sp. 1_1_30
Category: Metabolite Pathway / Metabolic
Propagated by homology from SMP0000841

Summary
Galactose can be synthesized through two pathways: melibiose degradation involving an alpha galactosidase and lactose degradation involving a beta galactosidase. Melibiose is first transported inside the cell through the melibiose:Li+/Na+/H+ symporter. Once inside the cell, melibiose is degraded through alpha galactosidase into an alpha-D-galactose and a beta-D-glucose. The beta-D-glucose is phosphorylated by a glucokinase to produce a beta-D-glucose-6-phosphate which can spontaneously be turned into a alpha D glucose 6 phosphate. This alpha D-glucose-6-phosphate is metabolized into a glucose -1-phosphate through a phosphoglucomutase-1. The glucose -1-phosphate is transformed into a uridine diphosphate glucose through UTP--glucose-1-phosphate uridylyltransferase. The product, uridine diphosphate glucose, can undergo a reversible reaction in which it can be turned into uridine diphosphategalactose through an UDP-glucose 4-epimerase. Galactose can also be produced by lactose degradation involving a lactose permease to uptake lactose from the environment and a beta-galactosidase to turn lactose into Beta-D-galactose. Beta-D-galactose can also be uptaken from the environment through a galactose proton symporter. Galactose is degraded through the following process: Beta-D-galactose is introduced into the cytoplasm through a galactose proton symporter, or it can be synthesized from an alpha lactose that is introduced into the cytoplasm through a lactose permease. Alpha lactose interacts with water through a beta-galactosidase resulting in a beta-D-glucose and beta-D-galactose. Beta-D-galactose is isomerized into D-galactose. D-Galactose undergoes phosphorylation through a galactokinase, hence producing galactose 1 phosphate. On the other side of the pathway, a gluose-1-phosphate (product of the interaction of alpha-D-glucose 6-phosphate with a phosphoglucomutase resulting in a alpha-D-glucose-1-phosphate, an isomer of Glucose 1-phosphate, or an isomer of Beta-D-glucose 1-phosphate) interacts with UTP and a hydrogen ion in order to produce a uridine diphosphate glucose. This is followed by the interaction of galactose-1-phosphate with an established amount of uridine diphosphate glucose through a galactose-1-phosphate uridylyltransferase, which in turn output a glucose-1-phosphate and a uridine diphosphate galactose. The glucose -1-phosphate is transformed into a uridine diphosphate glucose through UTP--glucose-1-phosphate uridylyltransferase. The product, uridine diphosphate glucose, can undergo a reversible reaction in which it can be turned into uridine diphosphategalactose through an UDP-glucose 4-epimerase, and so the cycle can keep going as long as more lactose or galactose is imported into the cell